A KEGG organism pathway
Organism: Elizabethkingia sp. M8 (Prokaryotes > Bacteria > Bacteroidota > Elizabethkingia)
Genes are placed on KEGG's reference pathway by orthology. The organism may not use every step.

[Reactions]
  1-Phosphatidyl-D-myo-inositol => Inositol 1-phosphate. 1-Phosphatidyl-D-myo-inositol + H2O <=> Inositol 1-phosphate + 1,2-Diacyl-sn-glycerol (R03332, EC 3.1.4.3). Catalysed by phospholipase C: JCR23_01590.
  Glycerone phosphate => D-Glyceraldehyde 3-phosphate. D-Glyceraldehyde 3-phosphate <=> Glycerone phosphate (R01015, EC 5.3.1.1). Catalysed by triosephosphate isomerase (TIM): JCR23_03615.

Name of this pathway: Inositol phosphate metabolism - Elizabethkingia sp. M8
KEGG pathway eliz00562
Class: Metabolism > Carbohydrate metabolism
